Streptomycin biosynthesis in Escherichia coli MS 21-1
Subsystem of Escherichia_15 (cgj-tang/MAMBO_MCMC_run), a genome-scale metabolic model of Escherichia coli MS 21-1. It holds 6 reactions and 8 genes.
The model file names no subsystems; reactions are grouped by the subsystem or pathway that their identifiers have in BiGG, VMH, KEGG or MetaCyc, so a group may be only a fragment of its pathway.

- Glucose-1-phosphate + TTP ⇌ PPi + dTDPglucose in the cytosol_0. dTTP:alpha-D-glucose-1-phosphate thymidylyltransferase (EC 2.7.7.24), encoded by (fig|749527.3.peg.1553) or (fig|749527.3.peg.4518).
- dTDPglucose → H2O + dTDP-4-oxo-6-deoxy-D-glucose in the cytosol_0. dTDPglucose 4,6-hydro-lyase (EC 4.2.1.46), encoded by (fig|749527.3.peg.1551) or (fig|749527.3.peg.4519).
- dTDP-4-oxo-6-deoxy-D-glucose ⇌ dTDP-4-oxo-L-rhamnose in the cytosol_0. dTDP-4-dehydro-6-deoxy-D-glucose 3,5-epimerase (EC 5.1.3.13), encoded by fig|749527.3.peg.1554.
- NADP + dTDP-rhamnose ⇌ NADPH + H+ + dTDP-4-oxo-L-rhamnose in the cytosol_0. dTDP-6-deoxy-L-mannose:NADP+ 4-oxidoreductase (EC 1.1.1.133), encoded by (fig|749527.3.peg.1552) or (fig|749527.3.peg.1552).
- H2O + Inositol 3-phosphate → Phosphate + L-Inositol in the cytosol_0. 1D myo Inositol 3 phosphate phosphohydrolase (EC 3.1.3.25), encoded by fig|749527.3.peg.4702.
- ATP + D-Glucose ⇌ ADP + H+ + D-glucose-6-phosphate in the cytosol_0. ATP:D-glucose 6-phosphotransferase (EC 2.7.1.1, 2.7.1.2), encoded by fig|749527.3.peg.219.